Aminobenzoate degradation in Gardnerella vaginalis
Subsystem of 2702.335 (emmamglass/Gardnerella_Pangenome), a genome-scale metabolic model of Gardnerella vaginalis. It holds 3 reactions and 3 genes.
The model file names no subsystems; reactions are grouped by the subsystem or pathway that their identifiers have in BiGG, VMH, KEGG or MetaCyc, so a group may be only a fragment of its pathway.
The model names genes by KEGG entries, such as vei:Veis_0353. These are probably homologs, not this organism's own genes.

1. Acylamide aminohydrolase, EC 3.5.1.4
   Benzamide + H2O -> Benzoate + NH3  (cytosol)
   Genes: vei:Veis_0353 or lagg:B0E33_10030

2. nitrosobenzene:NADP+ oxidoreductase, EC 1.7.1.-
   Nitrobenzol + NADPH + H+ <-> Nitrosobenzene + H2O + NADP  (cytosol)
   Genes: ag:AAK26512

3. hydroxylaminobenzene:NADP+ oxidoreductase, EC 1.7.1.-
   NADPH + H+ + Nitrosobenzene <-> N-Hydroxyarylamine + NADP  (cytosol)
   Genes: ag:AAK26512

Genes: vei:Veis_0353, lagg:B0E33_10030, ag:AAK26512